A KEGG organism pathway
Organism: Polynucleobacter arcticus (Prokaryotes > Bacteria > Betaproteobacteria > Polynucleobacter)
Derived from the reference map by orthology, which does not show that the pathway is active here.

## Reactions
- Sulfate => Adenylyl sulfate. ATP + Sulfate <=> Diphosphate + Adenylyl sulfate (R00529, EC 2.7.7.4). Catalysed by sulfate adenylyltransferase subunit 1: DN92_07600; sulfate adenylyltransferase subunit 2: DN92_07595.
- 3'-Phosphoadenylyl sulfate => Sulfite. Thioredoxin + 3'-Phosphoadenylyl sulfate <=> Thioredoxin disulfide + Sulfite + Adenosine 3',5'-bisphosphate (R02021, EC 1.8.4.8). Catalysed by phosphoadenosine phosphosulfate reductase: DN92_07590.
- Sulfite => Hydrogen sulfide. Hydrogen sulfide + 3 NADP+ + 3 H2O <=> Sulfite + 3 NADPH + 3 H+ (R00858, EC 1.8.1.2). Catalysed by sulfite reductase (NADPH) hemoprotein beta-component: DN92_03980.
- Thiosulfate => Sulfate. Thiosulfate + 5 H2O + 8 Ferricytochrome c <=> 2 Sulfate + 8 Ferrocytochrome c + 10 H+ (R10151). Catalysed by L-cysteine S-thiosulfotransferase: soxA (DN92_04095); L-cysteine S-thiosulfotransferase: soxX (DN92_04080); sulfur-oxidizing protein SoxY: DN92_04085, DN92_05375; sulfur-oxidizing protein SoxZ: DN92_04090, soxZ (DN92_05380).
- Hydrogen sulfide => Sulfur. Hydrogen sulfide + 2 Ferricytochrome c <=> Sulfur + 2 Ferrocytochrome c + 2 H+ (R09499, EC 1.8.2.3). Catalysed by sulfide dehydrogenase [flavocytochrome c] flavoprotein chain: DN92_02130; cytochrome subunit of sulfide dehydrogenase: DN92_02125.

This pathway is Sulfur cycle - Polynucleobacter arcticus.
KEGG pathway pard01320
Class: Pathway map

## Modules complete in this genome
- Sulfide oxidation, sulfide => sulfur (M00985)
